Chloroalkane and chloroalkene degradation in Actinobacillus pleuropneumoniae serotype 5b (strain L20)
Subsystem of Path2Models BMID000000141372, a genome-scale metabolic model of Actinobacillus pleuropneumoniae serotype 5b (strain L20). It holds 3 reactions and 4 genes.
The model assigns no subsystems; reactions are grouped by the KEGG pathway of their KEGG reaction, so a group may be only a fragment of its pathway. Arrows are two-way because the pipeline did not curate directions.

1. R05351 (MNXR16035_i), EC 1.1.1.-
   H(+) + NADH(2-) + acetyl-CoA(4-) ⇌ CoA + oxirane + NAD(+)  (intracellular)
   Genes: APL_1859

2. trans-3-Chloro-2-propene-1-ol:NAD+ oxidoreductase (MNXR15972_i), EC 1.1.1.1
   H(+) + NADH(2-) + trans-3-Chloroallyl aldehyde ⇌ 3-chloroprop-2-en-1-ol + NAD(+)  (intracellular)
   Genes: APL_1011 or APL_1208 or APL_1959

3. cis-3-chloro-2-propene-1-ol:NAD+ oxidoreductase (MNXR15973_i), EC 1.1.1.1
   H(+) + NADH(2-) + cis-3-Chloroallyl aldehyde ⇌ cis-3-chloroprop-2-en-1-ol + NAD(+)  (intracellular)
   Genes: APL_1011 or APL_1208 or APL_1959